A KEGG organism pathway
Organism: Bacillus subtilis QB928 (Prokaryotes > Bacteria > Bacilli > Bacillus)
The steps and any description are KEGG's general ones. This genome's genes are matched to them by orthology.

Interactions and regulation (reference wiring, genes placed by orthology)
Key: -> activation, -| inhibition, => induced expression, =| repressed expression, --- binding, -+- dissociation, ..> indirect effect, -/- lost interaction, ... state change.
ptsI -> ptsH (phosphorylation)
ptsH -> ypqE/yyzE; nagP; gamP; ybbF/sacP/sacX; bglP; the complex of treP + ypqE/yyzE; the complex of gmuC/ywbA/licC + gmuB/licB + gmuA/licA; mtlF/mtlA; the complex of levG + levF + levE + levD; ptsG; manP (phosphorylation)
ypqE/yyzE is linked to D-Glucose 6-phosphate (relation type not given)
ptsG is linked to D-Glucose 6-phosphate (relation type not given)
nagP is linked to N-Acetyl-D-glucosamine 6-phosphate (relation type not given)
ypqE/yyzE is linked to Maltose 6'-phosphate/D-Glucose 6-phosphate (relation type not given)
The complex of levG + levF + levE + levD is linked to D-Fructose 1-phosphate (relation type not given)
bglP is linked to Arbutin 6-phosphate/Salicin 6-phosphate (relation type not given)
ybbF/sacP/sacX is linked to Sucrose 6-phosphate (relation type not given)
gamP is linked to D-Glucosamine 6-phosphate (relation type not given)
ypqE/yyzE is linked to Arbutin 6-phosphate/Salicin 6-phosphate/6-Phospho-beta-D-glucosyl-(1,4)-D-glucose (relation type not given)
ypqE/yyzE is linked to N-Acetylmuramic acid 6-phosphate (relation type not given)
The complex of treP + ypqE/yyzE is linked to alpha,alpha'-Trehalose 6-phosphate (relation type not given)
manP -> D-Mannose 6-phosphate (phosphorylation)
mtlF/mtlA is linked to D-Mannitol 1-phosphate (relation type not given)
The complex of gmuC/ywbA/licC + gmuB/licB + gmuA/licA is linked to N,N'-Diacetylchitobiose 6'-phosphate/6-Phospho-beta-D-glucosyl-(1,4)-D-glucose (relation type not given)
ptsH -> fruA (phosphorylation)
D-Glucose is linked to ypqE/yyzE (relation type not given)
fruK is linked to beta-D-Fructose 1,6-bisphosphate (relation type not given)
N-Acetyl-D-glucosamine is linked to nagP (relation type not given)
Maltose/D-Glucose is linked to ypqE/yyzE (relation type not given)
D-Glucose/D-Glucoside is linked to ptsG (relation type not given)
D-Fructose is linked to the complex of levG + levF + levE + levD (relation type not given)
D-Glucosamine is linked to gamP (relation type not given)
Sucrose is linked to ybbF/sacP/sacX (relation type not given)
Arbutin/Salicin is linked to bglP (relation type not given)
Arbutin/Salicin/Cellobiose is linked to ypqE/yyzE (relation type not given)
alpha,alpha-Trehalose is linked to the complex of treP + ypqE/yyzE (relation type not given)
N-Acetylmuramate is linked to ypqE/yyzE (relation type not given)
Mannitol is linked to mtlF/mtlA (relation type not given)
D-Mannose -> manP (phosphorylation)
Cellobiose/Chitobiose is linked to the complex of gmuC/ywbA/licC + gmuB/licB + gmuA/licA (relation type not given)

Genes
ptsI (B657_13910): Phosphotransferase system (PTS) enzyme I [K08483; EC 2.7.3.9]
ptsH (B657_13900): Histidine-containing phosphocarrier protein of thephosphotransferase [K02784]
ptsG (B657_13890): Phosphotransferase system (PTS) glucose-specific enzyme [K20118; EC 2.7.1.199]
ypqE (B657_22230): Putative phosphotransferase system enzyme IIAcomponent [K02777; EC 2.7.1.-]
yyzE (B657_40120): Putative phosphotransferase system enzyme IIAcomponent [K02777; EC 2.7.1.-]
nagP (B657_07700): Phosphotransferase system (PTS)N-acetylglucosamine-specific [K02804; EC 2.7.1.193]
gamP (B657_02350): Phosphotransferase system (PTS)glucosamine-specific [K02765; EC 2.7.1.-]
ybbF (B657_01680): Putative sugar phosphotransferase enzyme II [K02810; EC 2.7.1.211]
sacP (B657_38050): Phosphotransferase system (PTS) sucrose-specific enzyme [K02810; EC 2.7.1.211]
sacX (B657_38410): Negative regulator of SacY [K02810; EC 2.7.1.211]
bglP (B657_39270): Phosphotransferase system (PTS)beta-glucoside-specific [K02757; EC 2.7.1.-]
malP (B657_08200): Phosphotransferase system (PTS) maltose-specific enzyme [K02750; EC 2.7.1.208, 2.7.1.-]
treP (B657_07800): Phosphotransferase system (PTS) trehalose-specific enzyme [K02819; EC 2.7.1.201]
manP (B657_12010): Phosphotransferase system (PTS) mannose-specific enzyme [K25814; EC 2.7.1.191]
mtlF (B657_03982): Phosphotransferase system (PTS) mannitol-specific enzyme [K02798; EC 2.7.1.197]
mtlA (B657_03981): Phosphotransferase system (PTS) mannitol-specific enzyme [K02800; EC 2.7.1.197]
gmuA (B657_05820): Oligo-alpha-mannoside phosphotransferase system enzyme [K02759; EC 2.7.1.196, 2.7.1.205]
licA (B657_38570): Phosphotransferase system (PTS) lichenan-specific enzyme [K02759; EC 2.7.1.196, 2.7.1.205]
gmuB (B657_05810): Oligo-alpha-mannoside phosphotransferase system enzyme [K02760; EC 2.7.1.196, 2.7.1.205]
licB (B657_38590): Phosphotransferase system (PTS) lichenan-specific enzyme [K02760; EC 2.7.1.196, 2.7.1.205]
gmuC (B657_05830): Oligo-alpha-mannoside phosphotransferase system enzyme [K02761]
ywbA (B657_38390): Putative phosphotransferase system enzyme IICpermease [K02761]
licC (B657_38580): Phosphotransferase system (PTS) lichenan-specific enzyme [K02761]
levD (B657_27070): Phosphotransferase system (PTS) fructose-specific enzyme [K11194; EC 2.7.1.202]
levE (B657_27060): Phosphotransferase system (PTS) fructose-specific enzyme [K11195; EC 2.7.1.202]
levF (B657_27050): Phosphotransferase system (PTS) fructose-specific enzyme [K11196]
levG (B657_27040): Phosphotransferase system (PTS) fructose-specific enzyme [K02771]
fruA (B657_14400): Phosphotransferase system (PTS) fructose-specific enzyme [K02770; EC 2.7.1.202]
fruK (B657_14390): Fructose-1-phosphate kinase [K00882; EC 2.7.1.56]

The pathway described above: Phosphotransferase system (PTS) - Bacillus subtilis QB928
KEGG pathway bsq02060
Class: Environmental Information Processing > Membrane transport
